ecoli_k12 (kshitijtandon/fisabio-gapseq-workshop): TCA cycle I (prokaryotic)
Organism: an organism or community that the file does not name
29 reactions and 20 genes.

1. (S)-malate:NAD+ oxidoreductase, EC 1.1.1.37
   NAD + L-Malate ⇌ H+ + NADH + Oxaloacetate  (cytosol)
   Genes: NP_417703.1

2. acetyl-CoA:oxaloacetate C-acetyltransferase (thioester-hydrolysing), EC 2.3.3.3, 2.3.3.16, 2.3.3.1, 4.1.3.7
   H2O + Acetyl-CoA + Oxaloacetate → H+ + CoA + Citrate  (cytosol)
   Genes: NP_414867.1 or NP_415248.1

3. citrate hydroxymutase, EC 4.2.1.3, 4.2.1.4
   Citrate ⇌ Isocitrate  (cytosol)
   Genes: (NP_414660.1 or NP_415792.1) and NP_415292.2

4. Isocitrate:NADP+ oxidoreductase (decarboxylating), EC 1.1.1.42
   NADP + Isocitrate → CO2 + NADPH + 2-Oxoglutarate  (cytosol)
   Genes: NP_415654.1

5. Isocitrate:NADP+ oxidoreductase (decarboxylating), EC 1.1.1.42
   NADP + Isocitrate ⇌ H+ + NADPH + Oxalosuccinate  (cytosol)
   Genes: NP_415654.1

6. oxalosuccinate carboxy-lyase (2-oxoglutarate-forming), EC 1.1.1.42
   H+ + Oxalosuccinate → CO2 + 2-Oxoglutarate  (cytosol)
   Genes: NP_415654.1

7. Isocitrate:NADP+ oxidoreductase, EC 1.1.1.42
   NADP + D-threo-Isocitric acid ⇌ H+ + NADPH + Oxalosuccinate  (cytosol)
   Genes: NP_415654.1

8. Isocitrate:NADP+ oxidoreductase, EC 1.1.1.42
   NADP + D-erythro-Isocitric acid ⇌ H+ + NADPH + Oxalosuccinate  (cytosol)
   Genes: NP_415654.1

9. isocitrate hydro-lyase (cis-aconitate-forming), EC 4.2.1.3, 4.2.1.4
   Isocitrate ⇌ H2O + cis-Aconitate  (cytosol)
   Genes: (NP_414660.1 or NP_415792.1) and NP_415292.2

10. citrate hydro-lyase (cis-aconitate-forming), EC 4.2.1.3, 4.2.1.4
   Citrate ⇌ H2O + cis-Aconitate  (cytosol)
   Genes: (NP_414660.1 or NP_415792.1) and NP_415292.2

11. isocitrate hydro-lyase (cis-aconitate-forming), EC 4.2.1.3, 4.2.1.4
   D-threo-Isocitric acid ⇌ H2O + cis-Aconitate  (cytosol)
   Genes: (NP_414660.1 or NP_415792.1) and NP_415292.2

12. isocitrate hydro-lyase (cis-aconitate-forming), EC 4.2.1.3, 4.2.1.4
   D-erythro-Isocitric acid ⇌ H2O + cis-Aconitate  (cytosol)
   Genes: (NP_414660.1 or NP_415792.1) and NP_415292.2

13. citrate hydroxymutase, EC 4.2.1.3, 4.2.1.4
   Citrate ⇌ D-threo-Isocitric acid  (cytosol)
   Genes: (NP_414660.1 or NP_415792.1) and NP_415292.2

14. Isocitrate:NADP+ oxidoreductase (decarboxylating), EC 1.1.1.42
   NADP + D-threo-Isocitric acid → CO2 + NADPH + 2-Oxoglutarate  (cytosol)
   Genes: NP_415654.1

15. citrate hydroxymutase, EC 4.2.1.3, 4.2.1.4
   Citrate ⇌ D-erythro-Isocitric acid  (cytosol)
   Genes: (NP_414660.1 or NP_415792.1) and NP_415292.2

16. Isocitrate:NADP+ oxidoreductase (decarboxylating), EC 1.1.1.42
   NADP + D-erythro-Isocitric acid → CO2 + NADPH + 2-Oxoglutarate  (cytosol)
   Genes: NP_415654.1

17. (S)-Malate:oxygen oxidoreductase, EC 1.1.5.4, 1.1.3.3
   O2 + L-Malate → H2O2 + Oxaloacetate  (cytosol)
   Genes: NP_416714.1

18. (S)-malate hydro-lyase (fumarate-forming), EC 4.2.1.2
   L-Malate ⇌ H2O + Fumarate  (cytosol)
   Genes: NP_416128.1 or NP_416129.1 or NP_418546.1 or NP_418562.4

19. fumarate reductase, EC 1.3.5.1
   Fumarate + Menaquinol 8 → Succinate + Menaquinone 8  (cytosol)
   Genes: (NP_415251.1 or NP_415252.1 or NP_418578.1) and NP_418575.1 and NP_418576.1

20. Succinate:CoA ligase (ADP-forming), EC 6.2.1.5
   ATP + CoA + Succinate ⇌ Phosphate + ADP + Succinyl-CoA  (cytosol)
   Genes: NP_415256.1 and NP_415257.1

21. fumarate reductase complex (i.e. FRD, involved in anaerobic respiration, repressed in aerobic respiration), EC 1.3.5.1
   Succinate + Ubiquinone-8 → Fumarate + Ubiquinol-8  (cytosol)
   Genes: (NP_415251.1 or NP_415252.1 or NP_417069.1 or NP_418578.1) and NP_418575.1 and NP_418576.1

22. fumarate reductase, EC 1.3.5.1
   Fumarate + 2-Demethylmenaquinol 8 → Succinate + 2-Demethylmenaquinone 8  (cytosol)
   Genes: (NP_415251.1 or NP_415252.1 or NP_418578.1) and NP_418575.1 and NP_418576.1

23. Succinic dehydrogenase, EC 1.3.5.1
   Succinate + Ubiquinone-6 → Fumarate + Ubiquinol-6  (cytosol)
   Genes: (NP_415251.1 or NP_415252.1 or NP_417069.1 or NP_418578.1) and NP_418575.1 and NP_418576.1

24. succinate dehydrogenase (menaquinol 7:0 proton), EC 1.3.5.1
   Fumarate [cytosol] + mql7 [extracellular space] ⇌ Succinate [cytosol] + Menaquinone 7 [extracellular space]
   Genes: (NP_415251.1 or NP_415252.1 or NP_418578.1) and NP_418575.1 and NP_418576.1

25. succinate dehydrogenase (methylmenaquinol 7: 0proton), EC 1.3.5.1
   Fumarate [cytosol] + methymenaquinol 7 [extracellular space] → Succinate [cytosol] + methylmenaquinone 7 [extracellular space]
   Genes: (NP_415251.1 or NP_415252.1 or NP_418578.1) and NP_418575.1 and NP_418576.1

26. Malate dehydrogenase (menaquinone 8 as acceptor), EC 1.1.5.4, 1.1.3.3
   L-Malate + Menaquinone 8 → Oxaloacetate + Menaquinol 8  (cytosol)
   Genes: NP_416714.1

27. Itaconate:CoA ligase (ADP-forming), EC 6.2.1.5
   H+ + ATP + CoA + Itaconate ⇌ Phosphate + ADP + Itaconyl-CoA  (cytosol)
   Genes: NP_415256.1 and NP_415257.1

28. FAD-dependent malate dehydrogenase, EC 1.1.5.4, 1.1.3.3
   L-Malate + Ubiquinone-8 → Oxaloacetate + Ubiquinol-8  (cytosol)
   Genes: NP_416714.1

29. MDH4, EC 1.1.5.4, 1.1.3.3
   L-Malate + Menaquinone6 → Oxaloacetate + Menaquinol6  (cytosol)
   Genes: NP_416714.1

Genes: NP_415654.1, NP_417703.1, NP_414867.1, NP_415248.1, NP_416714.1, NP_415256.1, NP_415257.1, NP_416128.1, NP_416129.1, NP_418546.1, NP_418562.4, NP_414660.1, NP_415792.1, NP_415292.2, NP_415251.1, NP_415252.1, NP_418578.1, NP_418575.1, NP_418576.1, NP_417069.1